One subsystem of 1263013.0 (lanl/friendlyNets), a genome-scale metabolic model of Firmicutes bacterium CAG:240: 8 reactions and 4 genes.
The model file names no subsystems; reactions are grouped by the subsystem or pathway that their identifiers have in BiGG, VMH, KEGG or MetaCyc, so a group may be only a fragment of its pathway.

- Acetyl-CoA + L-Glutamate → N-Acetyl-L-glutamate + CoA + H+ in the cytosol. Acetyl-CoA:L-glutamate N-acetyltransferase (EC 2.3.1.1), encoded by CDB43506.1.
- Ornithine → NH3 + L-Proline in the cytosol. L-ornithine ammonia-lyase (cyclizing; L-proline-forming) (EC 4.3.1.12), encoded by CDB43794.1.
- NADP + L-Proline ⇌ 1-Pyrroline-5-carboxylate + NADPH + 2 H+ in the cytosol. L-Proline:NADP+ 5-oxidoreductase (EC 1.5.1.2), encoded by CDB44624.1.
- NAD + L-Proline ⇌ NADH + 2 H+ + 1-Pyrroline-5-carboxylate in the cytosol. L-Proline:NAD+ 5-oxidoreductase (EC 1.5.1.2), encoded by CDB44624.1.
- L-Proline ⇌ D-Proline in the cytosol. proline racemase (EC 5.1.1.4), encoded by CDB43515.1.
- L-Glutamate5-semialdehyde → H2O + H+ + 1-Pyrroline-5-carboxylate in the cytosol. L-glutamate 5-semialdehyde dehydratase (spontaneous), no gene assigned.
- NADPH + H+ + Putrescine + L-Aspartate4-semialdehyde → H2O + NADP + (2S)-2-amino-5-[(3-aminopropyl)amino]pentanoate in the cytosol. carboxyspermidine:NADP+ oxidoreductase (EC 1.5.1.-, 1.5.1.43), no gene assigned.
- (2S)-2-amino-5-[(3-aminopropyl)amino]pentanoate + H+ → CO2 + Spermidine in the cytosol. carboxyspermidine carboxy-lyase (spermidine-forming) (EC 4.1.1.-, 4.1.1.96), no gene assigned.

Genes: CDB43506.1, CDB43794.1, CDB44624.1, CDB43515.1

Subsystem: Arginine and proline metabolism